One subsystem of AGORA2 Streptococcus mutans 24, a genome-scale metabolic model of Streptococcus mutans 24, version 2.01: 11 reactions and 5 genes.

reaction | equation | compartment | EC | gene rule | PMID
UDP-apiose:apigenin 7-O-beta-D-glucoside 2-O-beta-D-apiofuranosyltransferase | Apigenin 7-O-beta-D-glucoside + UDP-apiose ⇌ Apigenin 7-O-[beta-D-apiosyl-(1->2)-beta-D-glucoside] + proton + UDP | cytosol | - | SMU99_RS09395 | -
Digalacturonate hydrolase | Digalacturonate + Water ⇌ 2 D-Galacturonate | cytosol | - | SMU99_RS09590 | -
Inulin degradation by beta-2->1-fructanase | 29 Water + Chicory inulin → 29 D-Fructose + D-glucose | cytosol | - | - | -
Beta-2-1 fructan degradation, extracellular | 2 Water + Kestose (2 fru, 1 glc inulin-type fructo-oligosaccharide) → 2 D-Fructose + D-glucose | extracellular space | 3.2.1.65 | - | -
Beta-2-1 fructan degradation, extracellular | 4 Water + Kestopentaose (4 fru, 1 glc inulin-type fructo-oligosaccharide) → 4 D-Fructose + D-glucose | extracellular space | 3.2.1.65 | - | -
Beta-2-1 fructan degradation, extracellular | 3 Water + Kestotetraose (3 fru, 1 glc inulin-type fructo-oligosaccharide) → 3 D-Fructose + D-glucose | extracellular space | 3.2.1.65 | - | -
a-galactosidase (stachyose) | Water + Stachyose ⇌ D-Galactose + Raffinose | cytosol | 3.2.1.22 | SMU99_RS09620 or WP_002285557.1 | -
Raffinose galactohydrolase | Water + Raffinose → D-Galactose + Sucrose | cytosol | 3.2.1.22 | WP_002285557.1 or SMU99_RS09620 | -
sucrose hydrolyzing enzyme | Water + Sucrose → D-Fructose + D-glucose | cytosol | 3.2.1.26 | - | -
raffinose hydrolyzing enzyme | Water + Raffinose → D-Fructose + Melibiose | cytosol | 3.2.1.26 | SMU99_RS07050 | -
a-galactosidase (melibiose) | Water + Melibiose → D-Galactose + D-glucose | cytosol | 3.2.1.22 | WP_002285557.1 or SMU99_RS09620 | -

Genes: SMU99_RS09395, SMU99_RS09590, WP_002285557.1, SMU99_RS09620, SMU99_RS07050

Subsystem: Plant polysaccharide degradation